A KEGG organism pathway
Organism: Ancylobacter sp. TS-1 (Prokaryotes > Bacteria > Alphaproteobacteria > Ancylobacter) (part 1 of 2)
Genes are placed on KEGG's reference pathway by orthology. The organism may not use every step.

[Reaction sequence 1]
Step 1: UMP <=> UDP. ATP + UMP <=> ADP + UDP (R00158, EC 2.7.4.22). Catalysed by uridylate kinase: GBB76_04785.
Step 2: UDP <=> UTP. ATP + UDP <=> ADP + UTP (R00156, EC 2.7.4.6). Catalysed by nucleoside-diphosphate kinase: GBB76_02035.
Step 3: UTP => CTP. ATP + UTP + Ammonia <=> ADP + Orthophosphate + CTP (R00571, EC 6.3.4.2). Catalysed by CTP synthase: GBB76_04655. Alternatively: ATP + UTP + L-Glutamine + H2O <=> ADP + Orthophosphate + CTP + L-Glutamate (R00573, EC 6.3.4.2). Catalysed by CTP synthase: GBB76_04655.
Step 4: CTP <=> CDP. ATP + CDP <=> ADP + CTP (R00570, EC 2.7.4.6). Catalysed by nucleoside-diphosphate kinase: GBB76_02035.

[Reaction sequence 2]
Step 1: Pantothenate => D-4'-Phosphopantothenate. ATP + Pantothenate <=> ADP + D-4'-Phosphopantothenate (R03018, EC 2.7.1.33). Catalysed by type I pantothenate kinase: GBB76_12935.
Step 2: D-4'-Phosphopantothenate => (R)-4'-Phosphopantothenoyl-L-cysteine. CTP + D-4'-Phosphopantothenate + L-Cysteine <=> CMP + Diphosphate + (R)-4'-Phosphopantothenoyl-L-cysteine (R04231, EC 6.3.2.5). Catalysed by phosphopantothenoylcysteine decarboxylase / phosphopantothenate---cysteine ligase: coaBC (GBB76_16345).
Step 3: (R)-4'-Phosphopantothenoyl-L-cysteine => Pantetheine 4'-phosphate. (R)-4'-Phosphopantothenoyl-L-cysteine <=> Pantetheine 4'-phosphate + CO2 (R03269, EC 4.1.1.36). Catalysed by phosphopantothenoylcysteine decarboxylase / phosphopantothenate---cysteine ligase: coaBC.
Step 4: Pantetheine 4'-phosphate => Dephospho-CoA. ATP + Pantetheine 4'-phosphate <=> Diphosphate + Dephospho-CoA (R03035, EC 2.7.7.3). Catalysed by pantetheine-phosphate adenylyltransferase: coaD (GBB76_03855).
Step 5: Dephospho-CoA => CoA. ATP + Dephospho-CoA <=> ADP + CoA (R00130, EC 2.7.1.24). Catalysed by dephospho-CoA kinase: GBB76_12855.

[Reaction sequence 3]
Step 1: GTP => (8S)-3',8-Cyclo-7,8-dihydroguanosine 5'-triphosphate. GTP + S-Adenosyl-L-methionine + Reduced acceptor <=> (8S)-3',8-Cyclo-7,8-dihydroguanosine 5'-triphosphate + 5'-Deoxyadenosine + L-Methionine + Acceptor (R09394, EC 4.1.99.22). Catalysed by GTP 3',8-cyclase: moaA (GBB76_01205), moaA (GBB76_17080).
Step 2: (8S)-3',8-Cyclo-7,8-dihydroguanosine 5'-triphosphate => Precursor Z. (8S)-3',8-Cyclo-7,8-dihydroguanosine 5'-triphosphate + H2O <=> Precursor Z + Diphosphate (R11372, EC 4.6.1.17). Catalysed by cyclic pyranopterin monophosphate synthase: moaC (GBB76_04695).
Step 3: Precursor Z => Molybdopterin. Precursor Z + 2 Thiocarboxy-[sulfur-carrier protein] <=> Molybdopterin + 2 Sulfur-carrier protein (R09395, EC 2.8.1.12). Catalysed by molybdopterin synthase catalytic subunit: GBB76_07015.
Step 4: Molybdopterin => Adenylated molybdopterin. ATP + Molybdopterin <=> Diphosphate + Adenylated molybdopterin (R09726, EC 2.7.7.75). Catalysed by molybdopterin adenylyltransferase: moaB (GBB76_14785).
Step 5: Adenylated molybdopterin => Molybdoenzyme molybdenum cofactor. Adenylated molybdopterin + Molybdate <=> Molybdoenzyme molybdenum cofactor + AMP + H2O (R09735, EC 2.10.1.1). Catalysed by molybdopterin molybdotransferase: GBB76_04700.

[Reaction sequence 4]
Step 1: IMP => N6-(1,2-Dicarboxyethyl)-AMP. GTP + IMP + L-Aspartate <=> GDP + Orthophosphate + N6-(1,2-Dicarboxyethyl)-AMP (R01135, EC 6.3.4.4). Catalysed by adenylosuccinate synthase: GBB76_08920.
Step 2: N6-(1,2-Dicarboxyethyl)-AMP => AMP. N6-(1,2-Dicarboxyethyl)-AMP <=> Fumarate + AMP (R01083, EC 4.3.2.2). Catalysed by adenylosuccinate lyase: GBB76_05610.
Step 3: AMP => ADP. ATP + AMP <=> 2 ADP (R00127, EC 2.7.4.3). Catalysed by adenylate kinase: GBB76_02935.
Step 4: ADP => ATP. ATP + NDP <=> ADP + Nucleoside triphosphate (R00331, EC 2.7.4.6). Catalysed by nucleoside-diphosphate kinase: GBB76_02035.

[Reaction sequence 5]
Step 1: Tetrahydrofolate => 5,10-Methylenetetrahydrofolate. 5,10-Methylenetetrahydrofolate + Glycine + H2O <=> Tetrahydrofolate + L-Serine (R00945, EC 2.1.2.1). Catalysed by glycine hydroxymethyltransferase: GBB76_03705, GBB76_16035, GBB76_17525.
Step 2: 5,10-Methylenetetrahydrofolate <=> 5,10-Methenyltetrahydrofolate. 5,10-Methylenetetrahydrofolate + NADP+ <=> 5,10-Methenyltetrahydrofolate + NADPH (R01220, EC 1.5.1.5). Catalysed by methylenetetrahydrofolate dehydrogenase (NADP+) / methenyltetrahydrofolate cyclohydrolase: folD (GBB76_17720).
Step 3: 5,10-Methenyltetrahydrofolate <=> 10-Formyltetrahydrofolate. 5,10-Methenyltetrahydrofolate + H2O <=> 10-Formyltetrahydrofolate + H+ (R01655, EC 3.5.4.9). Catalysed by methylenetetrahydrofolate dehydrogenase (NADP+) / methenyltetrahydrofolate cyclohydrolase: folD.
Step 4: 10-Formyltetrahydrofolate => Tetrahydrofolate. Tetrahydrofolate + Formate + ATP <=> ADP + Orthophosphate + 10-Formyltetrahydrofolate (R00943, EC 6.3.4.3). Catalysed by formate--tetrahydrofolate ligase: GBB76_05320.

[Reaction sequence 6]
Step 1: Octanoyl-[acp] => [Lipoyl-carrier protein E2]-N6-octanoyl-L-lysine. Octanoyl-[acp] + Lipoyl-carrier protein E2 <=> [Lipoyl-carrier protein E2]-N6-octanoyl-L-lysine + Acyl-carrier protein (R12427, EC 2.3.1.181). Catalysed by lipoyl(octanoyl) transferase: lipB (GBB76_02990).
Step 2: [Lipoyl-carrier protein E2]-N6-octanoyl-L-lysine => Enzyme N6-(dihydrolipoyl)lysine. [Lipoyl-carrier protein E2]-N6-octanoyl-L-lysine + [Fe-S] cluster scaffold protein carrying a [4Fe-4S]2+ cluster + 2 S-Adenosyl-L-methionine + 2 Reduced [2Fe-2S] ferredoxin + 8 H+ <=> Enzyme N6-(dihydrolipoyl)lysine + [Fe-S] cluster scaffold protein + 2 Hydrogen sulfide + 4 Fe2+ + 2 L-Methionine + 2 5'-Deoxyadenosine + 2 Oxidized [2Fe-2S] ferredoxin (R12423, EC 2.8.1.8). Catalysed by lipoyl synthase: lipA (GBB76_04570).
Step 3: From the substrate of step 1: Octanoyl-[acp] => [Glycine cleavage system H]-N6-octanoyl-L-lysine. Octanoyl-[acp] + Glycine cleavage system H <=> [Glycine cleavage system H]-N6-octanoyl-L-lysine + Acyl-carrier protein (R12428, EC 2.3.1.181). Catalysed by lipoyl(octanoyl) transferase: lipB.
Step 4: [Glycine cleavage system H]-N6-octanoyl-L-lysine => Dihydrolipoylprotein. [Glycine cleavage system H]-N6-octanoyl-L-lysine + [Fe-S] cluster scaffold protein carrying a [4Fe-4S]2+ cluster + 2 S-Adenosyl-L-methionine + 2 Reduced [2Fe-2S] ferredoxin + 8 H+ <=> Dihydrolipoylprotein + [Fe-S] cluster scaffold protein + 2 Hydrogen sulfide + 4 Fe2+ + 2 L-Methionine + 2 5'-Deoxyadenosine + 2 Oxidized [2Fe-2S] ferredoxin (R12424, EC 2.8.1.8). Catalysed by lipoyl synthase: lipA.

[Reaction sequence 7]
Step 1: L-Glutamate => gamma-L-Glutamyl-L-cysteine. ATP + L-Glutamate + L-Cysteine <=> ADP + Orthophosphate + gamma-L-Glutamyl-L-cysteine (R00894, EC 6.3.2.2). Catalysed by glutamate---cysteine ligase: GBB76_16610.
Step 2: gamma-L-Glutamyl-L-cysteine => Glutathione. ATP + gamma-L-Glutamyl-L-cysteine + Glycine <=> ADP + Orthophosphate + Glutathione (R00497, EC 6.3.2.3). Catalysed by glutathione synthase: gshB (GBB76_12990).

[Reaction sequence 8]
Step 1: Uroporphyrinogen III => Precorrin 2. 2 S-Adenosyl-L-methionine + Uroporphyrinogen III <=> 2 S-Adenosyl-L-homocysteine + Precorrin 2 (R03194, EC 2.1.1.107). Catalysed by uroporphyrin-III C-methyltransferase / precorrin-2 dehydrogenase / sirohydrochlorin ferrochelatase: cobA (GBB76_14995).
Step 2: Precorrin 2 => Precorrin 3A. S-Adenosyl-L-methionine + Precorrin 2 <=> S-Adenosyl-L-homocysteine + Precorrin 3A + H+ (R03948, EC 2.1.1.130). Catalysed by precorrin-2/cobalt-factor-2 C20-methyltransferase: GBB76_07560.
Step 3: Precorrin 3A => Precorrin 3B. Precorrin 3A + Oxygen + NADH + H+ <=> Precorrin 3B + NAD+ + H2O (R05217, EC 1.14.13.83). Catalysed by precorrin-3B synthase: cobG (GBB76_07570).
Step 4: Precorrin 3B => Precorrin 4. S-Adenosyl-L-methionine + Precorrin 3B <=> S-Adenosyl-L-homocysteine + Precorrin 4 (R05180, EC 2.1.1.131). Catalysed by precorrin-3B C17-methyltransferase / cobalt-factor III methyltransferase: GBB76_07555.
Step 5: Precorrin 4 => Precorrin 5. S-Adenosyl-L-methionine + Precorrin 4 <=> S-Adenosyl-L-homocysteine + Precorrin 5 (R05181, EC 2.1.1.133). Catalysed by precorrin-4/cobalt-precorrin-4 C11-methyltransferase: cobM (GBB76_07535).
Step 6: Precorrin 5 => Precorrin 6X. Precorrin 6X + Acetate + S-Adenosyl-L-homocysteine <=> Precorrin 5 + S-Adenosyl-L-methionine + H2O (R05219, EC 2.1.1.152). Catalysed by precorrin-6A synthase: GBB76_13140.
Step 7: Precorrin 6X => Precorrin 6Y. Precorrin 6Y + NADP+ <=> Precorrin 6X + NADPH + H+ (R05150, EC 1.3.1.54). Catalysed by precorrin-6A/cobalt-precorrin-6A reductase: GBB76_07550.
Step 8: Precorrin 6Y => Precorrin 8X. 2 S-Adenosyl-L-methionine + Precorrin 6Y <=> 2 S-Adenosyl-L-homocysteine + Precorrin 8X + CO2 (R05149, EC 2.1.1.132). Catalysed by precorrin-6B C5,15-methyltransferase / cobalt-precorrin-6B C5,C15-methyltransferase: cbiE (GBB76_07545).
Step 9: Precorrin 8X <=> Hydrogenobyrinate (R05177, EC 5.4.99.61). Catalysed by precorrin-8X/cobalt-precorrin-8 methylmutase: GBB76_07565.
Step 10: Hydrogenobyrinate => Hydrogenobyrinate a,c diamide. Hydrogenobyrinate + 2 L-Glutamine + 2 ATP + 2 H2O <=> Hydrogenobyrinate a,c diamide + 2 Orthophosphate + 2 L-Glutamate + 2 ADP (R05224, EC 6.3.5.9). Catalysed by cobyrinic acid a,c-diamide synthase: GBB76_07530.
Step 11: Hydrogenobyrinate a,c diamide => Cob(II)yrinate a,c diamide. Hydrogenobyrinate a,c diamide + Cobalt ion + ATP + H2O <=> Cob(II)yrinate a,c diamide + Orthophosphate + ADP + H+ (R05227, EC 6.6.1.2). Catalysed by cobaltochelatase CobN: cobN (GBB76_07575); cobaltochelatase CobS: cobS (GBB76_08530).

[Reaction sequence 9 (genes listed for only part of it)]
Step 1: Uroporphyrinogen III => Precorrin 2. Reaction R03194 (cobA), as in step 1 of reaction sequence 8.
Step 2: Precorrin 2 => Sirohydrochlorin. Precorrin 2 + NAD+ <=> Sirohydrochlorin + NADH + H+ (R03947, EC 1.3.1.76). Catalysed by uroporphyrin-III C-methyltransferase / precorrin-2 dehydrogenase / sirohydrochlorin ferrochelatase: cobA.
Step 3: Sirohydrochlorin => Cobalt-sirohydrochlorin. Reaction R05807. No gene is listed for this step.
Step 4: Cobalt-sirohydrochlorin => Cobalt-factor III. Cobalt-sirohydrochlorin + S-Adenosyl-L-methionine <=> Cobalt-factor III + S-Adenosyl-L-homocysteine (R05808, EC 2.1.1.151). Catalysed by precorrin-2/cobalt-factor-2 C20-methyltransferase: GBB76_07560.
Step 5: Cobalt-factor III => Cobalt-precorrin 4. S-Adenosyl-L-methionine + Cobalt-factor III + Reduced acceptor <=> S-Adenosyl-L-homocysteine + Cobalt-precorrin 4 + Acceptor (R11580, EC 2.1.1.272). Catalysed by precorrin-3B C17-methyltransferase / cobalt-factor III methyltransferase: GBB76_07555.
Step 6: Cobalt-precorrin 4 => Cobalt-precorrin 5A. Cobalt-precorrin 4 + S-Adenosyl-L-methionine <=> Cobalt-precorrin 5A + S-Adenosyl-L-homocysteine (R05810, EC 2.1.1.271). Catalysed by precorrin-4/cobalt-precorrin-4 C11-methyltransferase: cobM.
Step 7: Cobalt-precorrin 5A => Cobalt-precorrin 5B. Cobalt-precorrin 5A + H2O <=> Cobalt-precorrin 5B + Acetaldehyde (R07772, EC 3.7.1.12). Catalysed by cobalt-precorrin 5A hydrolase: GBB76_07540.
Step 8: Cobalt-precorrin 5B => Cobalt-precorrin 6. Reaction R07773. No gene is listed for this step.
Step 9: Cobalt-precorrin 6 => Cobalt-dihydro-precorrin 6. Cobalt-precorrin 6 + NADH + H+ <=> Cobalt-dihydro-precorrin 6 + NAD+ (R05812, EC 1.3.1.106). Catalysed by precorrin-6A/cobalt-precorrin-6A reductase: GBB76_07550.
Step 10: Cobalt-dihydro-precorrin 6 => Cobalt-precorrin 7. Cobalt-dihydro-precorrin 6 + S-Adenosyl-L-methionine <=> Cobalt-precorrin 7 + S-Adenosyl-L-homocysteine + CO2 (R07774, EC 2.1.1.196). Catalysed by precorrin-6B C5,15-methyltransferase / cobalt-precorrin-6B C5,C15-methyltransferase: cbiE.
Step 11: Cobalt-precorrin 7 => Cobalt-precorrin 8. Cobalt-precorrin 7 + S-Adenosyl-L-methionine <=> Cobalt-precorrin 8 + S-Adenosyl-L-homocysteine (R07775, EC 2.1.1.289). Catalysed by precorrin-6B C5,15-methyltransferase / cobalt-precorrin-6B C5,C15-methyltransferase: cbiE.
Step 12: Cobalt-precorrin 8 <=> Cobyrinate (R05814, EC 5.4.99.60). Catalysed by precorrin-8X/cobalt-precorrin-8 methylmutase: GBB76_07565.
Step 13: Cobyrinate => Cob(II)yrinate a,c diamide. Cobyrinate + 2 L-Glutamine + 2 ATP + 2 H2O <=> Cob(II)yrinate a,c diamide + 2 L-Glutamate + 2 ADP + 2 Orthophosphate (R05815, EC 6.3.5.11). Catalysed by cobyrinic acid a,c-diamide synthase: GBB76_07530.

[Reaction sequence 10 (genes listed for only part of it)]
Step 1: L-Glutamate => L-Glutamyl-tRNA(Glu). tRNA(Glu) + L-Glutamate + ATP <=> L-Glutamyl-tRNA(Glu) + Diphosphate + AMP (R05578, EC 6.1.1.17). Catalysed by glutamyl-tRNA synthetase: GBB76_01310, GBB76_04725.
Step 2: L-Glutamyl-tRNA(Glu) => (S)-4-Amino-5-oxopentanoate. Reaction R04109. No gene is listed for this step.
Step 3: (S)-4-Amino-5-oxopentanoate => 5-Aminolevulinate. 5-Aminolevulinate <=> (S)-4-Amino-5-oxopentanoate (R02272, EC 5.4.3.8). Catalysed by glutamate-1-semialdehyde 2,1-aminomutase: GBB76_01415.
Step 4: 5-Aminolevulinate => Porphobilinogen. 2 5-Aminolevulinate <=> Porphobilinogen + 2 H2O (R00036, EC 4.2.1.24). Catalysed by porphobilinogen synthase: hemB (GBB76_03675).
Step 5: Porphobilinogen => Hydroxymethylbilane. 4 Porphobilinogen + H2O <=> Hydroxymethylbilane + 4 Ammonia (R00084, EC 2.5.1.61). Catalysed by hydroxymethylbilane synthase: hemC (GBB76_08555).
Step 6: Hydroxymethylbilane => Uroporphyrinogen III. Hydroxymethylbilane <=> Uroporphyrinogen III + H2O (R03165, EC 4.2.1.75). Catalysed by uroporphyrinogen-III synthase: GBB76_08550.
Step 7: Uroporphyrinogen III => Coproporphyrinogen III. Uroporphyrinogen III <=> Coproporphyrinogen III + 4 CO2 (R03197, EC 4.1.1.37). Catalysed by uroporphyrinogen decarboxylase: GBB76_12835.
Step 8: Coproporphyrinogen III => Protoporphyrinogen IX. Coproporphyrinogen III + Oxygen <=> Protoporphyrinogen IX + 2 CO2 + 2 H2O (R03220, EC 1.3.3.3). Catalysed by coproporphyrinogen III oxidase: hemF (GBB76_07160). Alternatively: Coproporphyrinogen III + 2 S-Adenosyl-L-methionine <=> Protoporphyrinogen IX + 2 CO2 + 2 L-Methionine + 2 5'-Deoxyadenosine (R06895, EC 1.3.98.3). Catalysed by oxygen-independent coproporphyrinogen III oxidase: hemN (GBB76_15400).
Step 9: Protoporphyrinogen IX => Protoporphyrin. Protoporphyrinogen IX + 3 Acceptor <=> Protoporphyrin + 3 Reduced acceptor (R12605, EC 1.3.99.-). Catalysed by protoporphyrinogen IX oxidase: hemJ (GBB76_12830).
Step 10: Protoporphyrin => Heme. Protoporphyrin + Fe2+ <=> Heme + 2 H+ (R00310, EC 4.98.1.1). Catalysed by protoporphyrin/coproporphyrin ferrochelatase: GBB76_13180.

[Reaction sequence 11 (genes listed for only part of it)]
Step 1: Cob(II)yrinate a,c diamide => Adenosyl cobyrinate a,c diamide. 2 ATP + 2 Cob(II)yrinate a,c diamide + [Reduced NADPH---hemoprotein reductase] <=> 2 Triphosphate + 2 Adenosyl cobyrinate a,c diamide + [Oxidized NADPH---hemoprotein reductase] (R12184, EC 2.5.1.17). Catalysed by cob(I)alamin adenosyltransferase: GBB76_11365; cob(I)alamin adenosyltransferase: cobO (GBB76_07600).
Step 2: Adenosyl cobyrinate a,c diamide => Adenosyl cobyrinate hexaamide. Adenosyl cobyrinate a,c diamide + 4 L-Glutamine + 4 ATP + 4 H2O <=> Adenosyl cobyrinate hexaamide + 4 L-Glutamate + 4 Orthophosphate + 4 ADP (R05225, EC 6.3.5.10). Catalysed by adenosylcobyric acid synthase: GBB76_07610.
Step 3: Adenosyl cobyrinate hexaamide => Adenosyl cobinamide. ATP + Adenosyl cobyrinate hexaamide + (R)-1-Aminopropan-2-ol <=> ADP + Orthophosphate + Adenosyl cobinamide (R07302, EC 6.3.1.10). Catalysed by adenosylcobinamide-phosphate synthase: cobD (GBB76_07615).
Step 4: Adenosyl cobinamide => Adenosyl cobinamide phosphate. Adenosyl cobinamide + ATP <=> Adenosyl cobinamide phosphate + ADP (R05221, EC 2.7.1.156). Catalysed by adenosylcobinamide kinase / adenosylcobinamide-phosphate guanylyltransferase: cobU (GBB76_07595). Alternatively: Adenosyl cobinamide + GTP <=> Adenosyl cobinamide phosphate + GDP (R06558, EC 2.7.1.156). Catalysed by adenosylcobinamide kinase / adenosylcobinamide-phosphate guanylyltransferase: cobU.
  Alternative to steps 3-4: Adenosyl cobyrinate hexaamide => Adenosyl cobinamide phosphate. Adenosyl cobyrinate hexaamide + D-1-Aminopropan-2-ol O-phosphate + ATP <=> Adenosyl cobinamide phosphate + ADP + Orthophosphate (R06529, EC 6.3.1.10). Catalysed by adenosylcobinamide-phosphate synthase: cobD.
Step 5: Adenosyl cobinamide phosphate => Adenosine-GDP-cobinamide. Adenosyl cobinamide phosphate + GTP <=> Adenosine-GDP-cobinamide + Diphosphate (R05222, EC 2.7.7.62). Catalysed by adenosylcobinamide kinase / adenosylcobinamide-phosphate guanylyltransferase: cobU.
Step 6: New starting compound: Dimethylbenzimidazole => N1-(5-Phospho-alpha-D-ribosyl)-5,6-dimethylbenzimidazole. Nicotinate D-ribonucleotide + Dimethylbenzimidazole <=> Nicotinate + N1-(5-Phospho-alpha-D-ribosyl)-5,6-dimethylbenzimidazole + H+ (R04148, EC 2.4.2.21). Catalysed by nicotinate-nucleotide--dimethylbenzimidazole phosphoribosyltransferase: cobT (GBB76_01140).
Step 7: N1-(5-Phospho-alpha-D-ribosyl)-5,6-dimethylbenzimidazole => alpha-Ribazole. Reaction R04594. No gene is listed for this step.
Step 8: Adenosine-GDP-cobinamide + alpha-Ribazole => Cobamide coenzyme. Cobamide coenzyme + GMP <=> Adenosine-GDP-cobinamide + alpha-Ribazole (R05223, EC 2.7.8.26). Catalysed by adenosylcobinamide-GDP ribazoletransferase: cobS (GBB76_01130).

[Reaction sequence 12 (genes listed for only part of it)]
Step 1: GTP => 2,5-Diamino-6-(5-phospho-D-ribosylamino)pyrimidin-4(3H)-one. GTP + 4 H2O <=> Formate + 2,5-Diamino-6-(5-phospho-D-ribosylamino)pyrimidin-4(3H)-one + 2 Orthophosphate (R00425, EC 3.5.4.25). Catalysed by 3,4-dihydroxy 2-butanone 4-phosphate synthase / GTP cyclohydrolase II: ribB (GBB76_14935).
Step 2: 2,5-Diamino-6-(5-phospho-D-ribosylamino)pyrimidin-4(3H)-one => 5-Amino-6-(5'-phosphoribosylamino)uracil. 2,5-Diamino-6-(5-phospho-D-ribosylamino)pyrimidin-4(3H)-one + H2O <=> 5-Amino-6-(5'-phosphoribosylamino)uracil + Ammonia (R03459, EC 3.5.4.26). Catalysed by diaminohydroxyphosphoribosylaminopyrimidine deaminase / 5-amino-6-(5-phosphoribosylamino)uracil reductase: ribD (GBB76_03715), GBB76_15865.
Step 3: 5-Amino-6-(5'-phosphoribosylamino)uracil => 5-Amino-6-(5'-phospho-D-ribitylamino)uracil. 5-Amino-6-(5'-phospho-D-ribitylamino)uracil + NADP+ <=> 5-Amino-6-(5'-phosphoribosylamino)uracil + NADPH + H+ (R03458, EC 1.1.1.193). Catalysed by diaminohydroxyphosphoribosylaminopyrimidine deaminase / 5-amino-6-(5-phosphoribosylamino)uracil reductase: ribD, GBB76_15865.
Step 4: 5-Amino-6-(5'-phospho-D-ribitylamino)uracil => 5-Amino-6-(1-D-ribitylamino)uracil. Reaction R07280. No gene is listed for this step.
Step 5: New starting compound: D-Ribulose 5-phosphate => L-3,4-Dihydroxybutan-2-one 4-phosphate. D-Ribulose 5-phosphate <=> L-3,4-Dihydroxybutan-2-one 4-phosphate + Formate (R07281, EC 4.1.99.12). Catalysed by 3,4-dihydroxy 2-butanone 4-phosphate synthase / GTP cyclohydrolase II: ribB.
Step 6: 5-Amino-6-(1-D-ribitylamino)uracil + L-3,4-Dihydroxybutan-2-one 4-phosphate => 6,7-Dimethyl-8-(D-ribityl)lumazine. 5-Amino-6-(1-D-ribitylamino)uracil + L-3,4-Dihydroxybutan-2-one 4-phosphate <=> 6,7-Dimethyl-8-(D-ribityl)lumazine + 2 H2O + Orthophosphate (R04457, EC 2.5.1.78). Catalysed by 6,7-dimethyl-8-ribityllumazine synthase: GBB76_03725.
Step 7: 6,7-Dimethyl-8-(D-ribityl)lumazine => Riboflavin. 2 6,7-Dimethyl-8-(D-ribityl)lumazine <=> Riboflavin + 5-Amino-6-(1-D-ribitylamino)uracil (R00066, EC 2.5.1.9). Catalysed by riboflavin synthase: GBB76_03720.
Step 8: Riboflavin => FMN. ATP + Riboflavin <=> ADP + FMN (R00549, EC 2.7.1.26). Catalysed by riboflavin kinase / FMN adenylyltransferase: GBB76_13235.
Step 9: FMN => FAD. ATP + FMN <=> Diphosphate + FAD (R00161, EC 2.7.7.2). Catalysed by riboflavin kinase / FMN adenylyltransferase: GBB76_13235.

[Reaction sequence 13 (genes listed for only part of it)]
Step 1: Malonyl-[acyl-carrier protein] => Malonyl-[acp] methyl ester. Reaction R09543. No gene is listed for this step.
Step 2: Malonyl-[acp] methyl ester => 3-Ketoglutaryl-[acp] methyl ester. Malonyl-[acp] methyl ester + Malonyl-[acyl-carrier protein] <=> 3-Ketoglutaryl-[acp] methyl ester + CO2 + Acyl-carrier protein (R10115, EC 2.3.1.179, 2.3.1.41). Catalysed by 3-oxoacyl-[acyl-carrier-protein] synthase I: fabB (GBB76_16080); 3-oxoacyl-[acyl-carrier-protein] synthase II: GBB76_01460, GBB76_01465, fabF (GBB76_01950).
Step 3: 3-Ketoglutaryl-[acp] methyl ester => 3-Hydroxyglutaryl-[acp] methyl ester. 3-Ketoglutaryl-[acp] methyl ester + NADPH + H+ <=> 3-Hydroxyglutaryl-[acp] methyl ester + NADP+ (R10116, EC 1.1.1.100). Catalysed by 3-oxoacyl-[acyl-carrier protein] reductase: GBB76_01010, GBB76_01455, fabG (GBB76_01940), GBB76_11825, fabG (GBB76_14180), GBB76_14290, GBB76_18385.
Step 4: 3-Hydroxyglutaryl-[acp] methyl ester => Enoylglutaryl-[acp] methyl ester. 3-Hydroxyglutaryl-[acp] methyl ester <=> Enoylglutaryl-[acp] methyl ester + H2O (R10117, EC 4.2.1.59). Catalysed by 3-hydroxyacyl-[acyl-carrier-protein] dehydratase: GBB76_01470, fabZ (GBB76_04750).
Step 5: Enoylglutaryl-[acp] methyl ester => Glutaryl-[acp] methyl ester. Enoylglutaryl-[acp] methyl ester + NADPH + H+ <=> Glutaryl-[acp] methyl ester + NADP+ (R10118, EC 1.3.1.10). Catalysed by enoyl-[acyl-carrier protein] reductase I: fabI (GBB76_10075), fabI (GBB76_16085), fabI (GBB76_16160).

This pathway is Biosynthesis of cofactors - Ancylobacter sp. TS-1.
KEGG pathway anc01240
Class: Pathway map
